A KEGG organism pathway
Organism: Aeromonas caviae (Prokaryotes > Bacteria > other Gammaproteobacteria > Aeromonas)
Genes are placed on KEGG's reference pathway by orthology. The organism may not use every step.
Only part of this genome's gene assignments is listed here.

Reactions
2-Oxo-2,3-dihydrofuran-5-acetate => 3-Oxoadipate. 2-Oxo-2,3-dihydrofuran-5-acetate + H2O <=> 3-Oxoadipate (R02991, EC 3.1.1.24). Catalysed by 3-oxoadipate enol-lactonase: VI35_06880.
2-Carboxy-2,5-dihydro-5-oxofuran-2-acetate => 2-Oxo-2,3-dihydrofuran-5-acetate. 2-Carboxy-2,5-dihydro-5-oxofuran-2-acetate <=> 2-Oxo-2,3-dihydrofuran-5-acetate + CO2 (R03470, EC 4.1.1.44). Catalysed by 4-carboxymuconolactone decarboxylase: VI35_03050, VI35_15245.
Phenol => 4-Hydroxybenzoate. 4-Hydroxybenzoate <=> Phenol + CO2 (R01238, EC 4.1.1.61). Catalysed by flavin prenyltransferase: VI35_03605.
1-Hydroxymethylnaphthalene => 1-Naphthaldehyde. 1-Hydroxymethylnaphthalene + NAD+ <=> 1-Naphthaldehyde + NADH + H+ (R06917, EC 1.1.1.1). Catalysed by S-(hydroxymethyl)glutathione dehydrogenase / alcohol dehydrogenase: VI35_20330; alcohol dehydrogenase: VI35_06230.
(2-Naphthyl)methanol => 2-Naphthaldehyde. (2-Naphthyl)methanol + NAD+ <=> 2-Naphthaldehyde + NADH + H+ (R06927, EC 1.1.1.1). Catalysed by S-(hydroxymethyl)glutathione dehydrogenase / alcohol dehydrogenase: VI35_20330; alcohol dehydrogenase: VI35_06230.

This pathway is Degradation of aromatic compounds - Aeromonas caviae.
KEGG pathway acav01220
Class: Pathway map
